Pseudomonas_SEED_model (Waschina/gapseqEval): Phenylalanine metabolism
Organism: an organism or community that the file does not name
9 reactions and 21 genes.
The model file names no subsystems; reactions are grouped by the subsystem or pathway that their identifiers have in BiGG, VMH, KEGG or MetaCyc, so a group may be only a fragment of its pathway.

reaction | equation | compartment | EC | gene rule | PMID
rxn01843_c0: 2-phenylacetamide amidohydrolase | H2O + H+ + 2-Phenylacetamide <-> NH3 + PACT | cytosol_0 | 3.5.1.4 | 6666666.524384.peg.3811 or 6666666.524384.peg.3567 or 6666666.524384.peg.4016 | -
rxn01840_c0: Phenylacetaldehyde:NAD+ oxidoreductase | H2O + NAD + alpha-Tolualdehyde <-> NADH + H+ + PACT | cytosol_0 | 1.2.1.39, 1.2.1.5 | 6666666.524384.peg.4304 | -
rxn00171_c0: acetaldehyde:NAD+ oxidoreductase (CoA-acetylating) | NAD + CoA + Acetaldehyde <-> NADH + Acetyl-CoA + H+ | cytosol_0 | 1.2.1.10 | 6666666.524384.peg.2106 | -
rxn01315_c0: L Phenylalanine tetrahydrobiopterin oxygen oxidoreductase 4 hydroxylating | O2 + L-Phenylalanine + Tetrahydrobiopterin -> H2O + L-Tyrosine + Dihydrobiopterin | cytosol_0 | 1.14.16.1 | 6666666.524384.peg.922 | -
rxn00497_c0: L phenylalanine carboxy lyase phenylethylamine forming | L-Phenylalanine + H+ -> CO2 + Phenethylamine | cytosol_0 | 4.1.1.28, 4.1.1.53 | 6666666.524384.peg.3900 | -
rxn04750_c0: (S)-3-hydroxyacyl-CoA:NAD+ oxidoreductase | NAD + 4 H+ + (3S)-3-Hydroxyadipyl-CoA <-> NADH + 3-Oxoadipyl-CoA | cytosol_0 | 1.1.1.157, 1.1.1.35 | (unknown gene and (6666666.524384.peg.1714 or 6666666.524384.peg.3198 or 6666666.524384.peg.2699 or 6666666.524384.peg.1829 or 6666666.524384.peg.5466)) or (6666666.524384.peg.5466 or 6666666.524384.peg.1829 or 6666666.524384.peg.2699 or 6666666.524384.peg.1714 or 6666666.524384.peg.3198) | -
rxn00495_c0: L phenylalanine ammonia lyase trans cinnamate forming | L-Phenylalanine <-> NH3 + (E)-Cinnamate | cytosol_0 | 4.3.1.24, 4.3.1.25, 4.3.1.5 | 6666666.524384.peg.5368 or 6666666.524384.peg.5373 | -
rxn00493_c0: L-Phenylalanine:2-oxoglutarate aminotransferase | 2-Oxoglutarate + L-Phenylalanine <-> L-Glutamate + Phenylpyruvate | cytosol_0 | 2.6.1.1, 2.6.1.5, 2.6.1.57 | 6666666.524384.peg.3326 or (6666666.524384.peg.4689 and 6666666.524384.peg.3352) or 6666666.524384.peg.2675 or (6666666.524384.peg.920 or 6666666.524384.peg.3326) | -
rxn00999_c0: Phenylpyruvate:oxygen oxidoreductase (hydroxylating,decarboxylating) | O2 + Phenylpyruvate -> CO2 + 2-Hydroxyphenylacetate | cytosol_0 | 1.13.11.27 | (6666666.524384.peg.256 or 6666666.524384.peg.915) or (6666666.524384.peg.256 or 6666666.524384.peg.915) | -

Genes: 6666666.524384.peg.3811, 6666666.524384.peg.3567, 6666666.524384.peg.4016, 6666666.524384.peg.2106, 6666666.524384.peg.256, 6666666.524384.peg.915, 6666666.524384.peg.922, 6666666.524384.peg.3900, 6666666.524384.peg.1714, 6666666.524384.peg.3198, 6666666.524384.peg.2699, 6666666.524384.peg.1829, 6666666.524384.peg.5466, 6666666.524384.peg.4304, 6666666.524384.peg.5368, 6666666.524384.peg.5373, 6666666.524384.peg.3326, 6666666.524384.peg.4689, 6666666.524384.peg.3352, 6666666.524384.peg.2675, 6666666.524384.peg.920